Anaplerotic Reactions in an organism or community that the file does not name
Subsystem of GCF_009874055.1 (pascalaldo/bigg_models_data), a genome-scale metabolic model of an organism or community that the file does not name. It holds 3 reactions and 3 genes.
The model file names no subsystems; reactions are grouped by the subsystem or pathway that their identifiers have in BiGG, VMH, KEGG or MetaCyc, so a group may be only a fragment of its pathway.

1. Malic enzyme (NAD), EC 1.1.1.38, 1.1.1.39
   L-Malate + NAD+ -> CO2 + NADH + Pyruvate  (cytosol)
   Genes: CLOINNGCF_009874055_20635

2. Malic enzyme (NADP), EC 1.1.1.40
   L-Malate + NADP+ -> CO2 + NADPH + Pyruvate  (cytosol)
   Genes: CLOINNGCF_009874055_20635

3. Inorganic diphosphatase, EC 3.6.1.1
   H2O + Diphosphate -> H+ + 2 Phosphate  (cytosol)
   Genes: CLOINNGCF_009874055_03560 or CLOINNGCF_009874055_05950